Atrazine degradation in Lacticaseibacillus rhamnosus
Subsystem of Lactobacillus rhamnosus strain ASCC 1521 (Tjmoutinho/Lactobacillus), a genome-scale metabolic model of Lacticaseibacillus rhamnosus. It holds 4 reactions and 2 genes.
The model file names no subsystems; reactions are grouped by the subsystem or pathway that their identifiers have in BiGG, VMH, KEGG or MetaCyc, so a group may be only a fragment of its pathway.

- H2O + H+ + Cyromazine ⇌ NH3 + N-Cyclopropylammeline in the cytosol. rxn04779 (EC 3.5.4.-), encoded by 47715_._211_._peg_._1282.
- H2O + H+ + N-Cyclopropylammeline ⇌ NH3 + N-Cyclopropylammelide in the cytosol. rxn04780 (EC 3.5.4.-), encoded by 47715_._211_._peg_._1282.
- H2O + H+ + N-Cyclopropylammelide ⇌ Cyanuric acid + Cyclopropylamine in the cytosol. rxn04781 (EC 3.5.4.-), encoded by 47715_._211_._peg_._1282.
- H2O + Biuret ⇌ NH3 + Allophanate in the cytosol. biuret amidohydrolase (EC 3.5.1.84), encoded by 47715_._211_._peg_._2496.

Genes: 47715_._211_._peg_._1282, 47715_._211_._peg_._2496